Pantothenate and CoA biosynthesis in Methylophaga sp. (strain JAM7)
Subsystem of Path2Models BMID000000142709, a genome-scale metabolic model of Methylophaga sp. (strain JAM7). It holds 18 reactions and 15 genes.
The model assigns no subsystems; reactions are grouped by the KEGG pathway of their KEGG reaction, so a group may be only a fragment of its pathway. Arrows are two-way because the pipeline did not curate directions.

- H(+) + 2 pyruvate ⇌ CO(2) + 2-acetyllactate in the intracellular. pyruvate:pyruvate acetaldehydetransferase (decarboxylating) (EC 2.2.1.6, 4.1.3.18), encoded by Q7C_1183 or Q7C_2057 or Q7C_2653 or Q7C_2654. KEGG R00006, R00226.
- H(+) + 2-acetyllactate + NADPH ⇌ NADP(+) + 2,3-dihydroxy-3-methylbutanoate in the intracellular. 2,3-Dihydroxy-3-methylbutanoate:NADP+ oxidoreductase (isomerizing) (EC 1.1.1.86), encoded by Q7C_2655. KEGG R03051, R04439.
- 2,3-dihydroxy-3-methylbutanoate ⇌ H2O + 3-methyl-2-oxobutanoate in the intracellular. 2,3-Dihydroxy-3-methylbutanoate hydro-lyase (EC 4.2.1.9), encoded by Q7C_1757. KEGG R01209, R04441.
- 3-methyl-2-oxobutanoate + L-glutamate ⇌ L-valine zwitterion + 2-oxoglutarate in the intracellular. L-Valine:2-oxoglutarate aminotransferase (EC 2.6.1.42, 2.6.1.6), encoded by Q7C_1737. KEGG R01214.
- (6R)-5,10-methylenetetrahydrofolate + H2O + 3-methyl-2-oxobutanoate ⇌ (6S)-5,6,7,8-tetrahydrofolate + 2-dehydropantoate in the intracellular. 5,10-Methylenetetrahydrofolate:3-methyl-2-oxobutanoate hydroxymethyltransferase (EC 2.1.2.11), encoded by Q7C_2450. KEGG R01226.
- H(+) + L-aspartate(1-) ⇌ CO(2) + beta-alanine zwitterion in the intracellular. L-aspartate 1-carboxy-lyase (beta-alanine-forming) (EC 4.1.1.11, 4.1.1.15), encoded by Q7C_2452. KEGG R00489.
- H(+) + diphosphate(3-) + AMP + (R)-pantothenate ⇌ beta-alanine zwitterion + ATP + (R)-pantoate in the intracellular. (R)-Pantoate:beta-alanine ligase (AMP-forming) (EC 6.3.2.1), encoded by Q7C_2451. KEGG R02473.
- H2O + (R)-pantothenate ⇌ beta-alanine zwitterion + (R)-pantoate in the intracellular. Pantothenate amidohydrolase (EC 3.5.1.22), encoded by Q7C_2451. KEGG R02474.
- H(+) + N-[(R)-4-phosphonatopantothenoyl]-L-cysteinate ⇌ CO(2) + D-pantetheine 4'-phosphate in the intracellular. N-[(R)-4'-Phosphopantothenoyl]-L-cysteine carboxy-lyase (EC 4.1.1.36), encoded by Q7C_2282. KEGG R03269.
- H(+) + D-pantetheine 4'-phosphate + ADP ⇌ pantetheine + ATP in the intracellular. ATP:pantothenate 4'-phosphotransferase (EC 2.7.1.33, 2.7.1.34), encoded by Q7C_619. KEGG R02971.
- H(+) + ATP + D-pantetheine 4'-phosphate ⇌ diphosphate(3-) + 3'-dephospho-CoA(2-) in the intracellular. ATP:pantetheine-4'-phosphate adenylyltransferase (EC 2.7.7.3), encoded by Q7C_602. KEGG R03035.
- H(+) + CoA + ADP ⇌ ATP + 3'-dephospho-CoA(2-) in the intracellular. ATP:dephospho-CoA 3'-phosphotransferase (EC 2.7.1.24), encoded by Q7C_2225. KEGG R00130.
- H2O + 3'-dephospho-CoA(2-) ⇌ 2 H(+) + AMP + D-pantetheine 4'-phosphate in the intracellular. Dephospho-CoA nucleotidohydrolase (EC 3.6.1.9), encoded by Q7C_602. KEGG R03036.
- H(+) + diphosphate(3-) + AMP + N-[(R)-4-phosphonatopantothenoyl]-L-cysteinate ⇌ ATP + (R)-4'-phosphopantothenate + L-cysteine zwitterion in the intracellular. (R)-4'-Phosphopantothenate:L-cysteine ligase (EC 6.3.2.5), encoded by Q7C_2282. KEGG R04230.
- (R)-4'-phosphopantothenate + L-cysteine zwitterion + CTP(3-) ⇌ H(+) + diphosphate(3-) + CMP + N-[(R)-4-phosphonatopantothenoyl]-L-cysteinate in the intracellular. (R)-4'-Phosphopantothenate:L-cysteine ligase (EC 6.3.2.5), encoded by Q7C_2282. KEGG R04231.
- H(+) + N-[(R)-4-phosphonatopantothenoyl]-L-cysteinate + ADP ⇌ ATP + N-[(R)-pantothenoyl]-L-cysteinate in the intracellular. ATP:pantothenate 4'-phosphotransferase (EC 2.7.1.33), encoded by Q7C_619. KEGG R04391.
- H(+) + (R)-4'-phosphopantothenate + ADP ⇌ ATP + (R)-pantothenate in the intracellular. ATP:pantothenate 4'-phosphotransferase (EC 2.7.1.33), encoded by Q7C_619. KEGG R03018.
- CoA + apo-[acyl-carrier protein] ⇌ adenosine 3',5'-bisphosphate + holo-[acyl-carrier protein] in the intracellular. CoA:apo-[acyl-carrier-protein] pantetheinephosphotransferase (EC 2.7.8.-, 2.7.8.7), encoded by Q7C_414. KEGG R01625.

Genes: Q7C_1737, Q7C_1757, Q7C_1183, Q7C_2057, Q7C_2653, Q7C_2654, Q7C_2451, Q7C_2452, Q7C_2225, Q7C_414, Q7C_619, Q7C_2282, Q7C_2450, Q7C_2655, Q7C_602